Citrate cycle (TCA cycle) in Actinoplanes sp. SE50/110
Subsystem of KBase model GCF_000237145.1, a genome-scale metabolic model of Actinoplanes sp. SE50/110. It holds 11 reactions and 12 genes.
The model file names no subsystems; reactions are grouped by the subsystem or pathway that their identifiers have in BiGG, VMH, KEGG or MetaCyc, so a group may be only a fragment of its pathway.

1. (S)-malate:NAD+ oxidoreductase (rxn00248_c0), EC 1.1.1.299, 1.1.1.37
   NAD + L-Malate ⇌ NADH + Oxaloacetate + H+  (cytosol)
   Genes: ACPL_RS11335
   KEGG R00342

2. acetyl-CoA:oxaloacetate C-acetyltransferase (thioester-hydrolysing) (rxn00256_c0), EC 2.3.3.1, 2.3.3.16, 2.3.3.3
   H2O + Acetyl-CoA + Oxaloacetate → CoA + H+ + Citrate  (cytosol)
   Genes: ACPL_RS25725 and ACPL_RS12205 and ACPL_RS02200 and ACPL_RS12200
   KEGG R00351

3. citrate hydro-lyase (cis-aconitate-forming) (rxn00974_c0), EC 4.2.1.3, 4.2.1.4
   Citrate ⇌ H2O + cis-Aconitate  (cytosol)
   Genes: ACPL_RS08975
   KEGG R01325

4. isocitrate hydro-lyase (cis-aconitate-forming) (rxn01388_c0), EC 4.2.1.3
   Isocitrate ⇌ H2O + cis-Aconitate  (cytosol)
   Genes: ACPL_RS08975
   KEGG R01900

5. Succinate:CoA ligase (ADP-forming) (rxn00285_c0), EC 6.2.1.5
   ATP + CoA + Succinate ⇌ ADP + Phosphate + Succinyl-CoA  (cytosol)
   Genes: ACPL_RS03940 and ACPL_RS03945
   KEGG R00405

6. succinyl-CoA:enzyme N6-(dihydrolipoyl)lysine S-succinyltransferase (rxn01872_c0), EC 2.3.1.61
   Succinyl-CoA + Dihydrolipoamide ⇌ CoA + S-Succinyldihydrolipoamide  (cytosol)
   Genes: ACPL_RS36880
   KEGG R02570

7. 3-Carboxy-1-hydroxypropyl-ThPP:lipoamde (rxn02376_c0), EC 1.2.4.2
   Lipoamide + 3-Carboxy-1-hydroxypropyl-ThPP ⇌ TPP + S-Succinyldihydrolipoamide  (cytosol)
   Genes: ACPL_RS36880
   KEGG R03316

8. 2-Oxoglutarate:Thiamin diphosphate 2-oxidoreductase(decarboxylating (rxn00441_c0), EC 1.2.4.2
   2-Oxoglutarate + TPP + H+ → CO2 + 3-Carboxy-1-hydroxypropyl-ThPP  (cytosol)
   Genes: ACPL_RS36880
   KEGG R00621

9. (S)-malate hydro-lyase (fumarate-forming) (rxn00799_c0), EC 4.2.1.2
   L-Malate ⇌ H2O + Fumarate  (cytosol)
   Genes: ACPL_RS39265 or ACPL_RS39250
   KEGG R01082

10. Isocitrate:NADP+ oxidoreductase (decarboxylating) (rxn01387_c0), EC 1.1.1.42
   NADP + Isocitrate ⇌ NADPH + H+ + Oxalosuccinate  (cytosol)
   Genes: ACPL_RS03975
   KEGG R01899

11. oxalosuccinate carboxy-lyase (2-oxoglutarate-forming) (rxn00199_c0), EC 1.1.1.42, 4.1.1.-
   H+ + Oxalosuccinate → CO2 + 2-Oxoglutarate  (cytosol)
   Genes: ACPL_RS03975
   KEGG R00268

Genes: ACPL_RS03975, ACPL_RS36880, ACPL_RS11335, ACPL_RS03940, ACPL_RS03945, ACPL_RS39265, ACPL_RS39250, ACPL_RS08975, ACPL_RS25725, ACPL_RS12205, ACPL_RS02200, ACPL_RS12200